Vitamin B6 metabolism in Bacteroides vulgatus ERR1203951
Subsystem of AGORA2 Bacteroides vulgatus ERR1203951, a genome-scale metabolic model of Bacteroides vulgatus ERR1203951, version 2.01. It holds 10 reactions and 7 genes.

1. Erythrose 4-phosphate dehydrogenase, EC 1.2.1.72
   D-Erythrose 4-phosphate + H2O + NAD+ <-> 4-Phospho-D-erythronate + 2 H+ + NADH  (cytosol)
   Genes: ERR1203951.contigs.RAST.CDS.4542
   MetaNetX MNXR1822

2. Erythronate 4-phosphate (4per) dehydrogenase, EC 1.1.1.290
   4-Phospho-D-erythronate + NAD+ <-> H+ + NADH + 2-Oxo-3-hydroxy-4-phosphobutanoate  (cytosol)
   Genes: ERR1203951.contigs.RAST.CDS.2720
   MetaNetX MNXR4160

3. O-Phospho-4-hydroxy-L-threonine:2-oxoglutarate aminotransferase, EC 2.6.1.52
   L-glutamate + 2-Oxo-3-hydroxy-4-phosphobutanoate <-> 2-Oxoglutarate + O-Phospho-4-hydroxy-L-threonine  (cytosol)
   Genes: ERR1203951.contigs.RAST.CDS.3138
   MetaNetX MNXR32039

4. 4-Hydroxy-L-threonine synthase, EC 4.2.3.1
   H2O + O-Phospho-4-hydroxy-L-threonine -> 4-Hydroxy-L-threonine + phosphate  (cytosol)
   Genes: ERR1203951.contigs.RAST.CDS.137
   MetaNetX MNXR239

5. NAD-dependent threonine 4-phosphate dehydrogenase, EC 1.1.1.262
   NAD+ + O-Phospho-4-hydroxy-L-threonine <-> 2-Amino-3-oxo-4-phosphonooxybutyrate + H+ + NADH  (cytosol)
   Genes: ERR1203951.contigs.RAST.CDS.4754
   MetaNetX MNXR85368

6. pyridoxine 5-phosphate synthase, EC 2.6.99.2
   3-Amino-2-oxopropyl phosphate + 1-deoxy-D-xylulose 5-phosphate -> 2 H2O + H+ + Pyridoxine 5-phosphate + phosphate  (cytosol)
   Genes: ERR1203951.contigs.RAST.CDS.1053
   MetaNetX MNXR8716

7. Pyridoxine biosynthesis glutamine amidotransferase, EC 2.4.2.-
   Glyceraldehyde 3-phosphate + L-glutamine + D-ribulose 5-phosphate(2-) -> L-glutamate + 3 H2O + H+ + phosphate + Pyridoxal 5-phosphate  (cytosol)
   MetaNetX MNXR79873

8. Pyridoxamine Kinase, EC 2.7.1.35
   ATP + Pyridoxamine -> ADP + H+ + Pyridoxamine 5-phosphate  (cytosol)
   Genes: ERR1203951.contigs.RAST.CDS.258
   Rhea 25107; KEGG R02493; MetaNetX MNXR103357

9. Pyridoxal Kinase, EC 2.7.1.35
   ATP + Pyridoxal -> ADP + H+ + Pyridoxal 5-phosphate  (cytosol)
   Genes: ERR1203951.contigs.RAST.CDS.258
   Rhea 10227; KEGG R00174; MetaNetX MNXR103361

10. Pyridoxine Kinase, EC 2.7.1.35
   ATP + Pyridoxine -> ADP + H+ + Pyridoxine 5-phosphate  (cytosol)
   Genes: ERR1203951.contigs.RAST.CDS.258
   Rhea 25111; KEGG R01909; MetaNetX MNXR103362